# Microbial metabolism in diverse environments - Vibrio parahaemolyticus BB22OP (part 2 of 2)
KEGG pathway vpb01120
Organism: Vibrio parahaemolyticus BB22OP (Prokaryotes > Bacteria > other Gammaproteobacteria > Vibrio)
The steps and any description are KEGG's general ones. This genome's genes are matched to them by orthology.

[Further reactions]
Pyruvate <=> Acetyl-CoA. Pyruvate + CoA + NAD+ <=> Acetyl-CoA + CO2 + NADH + H+ (R00209, EC 1.2.1.104). Catalysed by pyruvate dehydrogenase E1 component: VPBB_2341; dihydrolipoyl dehydrogenase: VPBB_2339; pyruvate dehydrogenase E2 component (dihydrolipoyllysine-residue acetyltransferase): VPBB_2340.
Pyruvate <=> Acetyl-CoA. Acetyl-CoA + Formate <=> CoA + Pyruvate (R00212, EC 2.3.1.54). Catalysed by formate C-acetyltransferase: VPBB_0946.
Succinate semialdehyde <=> Succinate. Succinate semialdehyde + NAD+ + H2O <=> Succinate + NADH + H+ (R00713, EC 1.2.1.16). Catalysed by succinate-semialdehyde dehydrogenase / glutarate-semialdehyde dehydrogenase: VPBB_1630, VPBB_2450.
Succinate semialdehyde <=> Succinate. Succinate semialdehyde + NADP+ + H2O <=> Succinate + NADPH + H+ (R00714, EC 1.2.1.16, 1.2.1.79). Catalysed by succinate-semialdehyde dehydrogenase / glutarate-semialdehyde dehydrogenase: VPBB_1630, VPBB_2450.
L-Glutamate <=> L-Glutamine. 2 L-Glutamate + NADP+ <=> L-Glutamine + 2-Oxoglutarate + NADPH + H+ (R00114, EC 1.4.1.13). Catalysed by glutamate synthase (NADPH) large chain: VPBB_0461, VPBB_0463; glutamate synthase (NADPH) small chain: VPBB_0460, VPBB_0462, VPBB_1125.
L-Glutamate <=> 2-Oxoglutarate. L-Glutamate + NAD+ + H2O <=> 2-Oxoglutarate + Ammonia + NADH + H+ (R00243, EC 1.4.1.2). Catalysed by glutamate dehydrogenase: VPBB_1463.
2-Oxoglutarate <=> Succinyl-CoA. 2-Oxoglutarate + CoA + NAD+ <=> Succinyl-CoA + CO2 + NADH + H+ (R08549, EC 1.2.1.105). Catalysed by 2-oxoglutarate dehydrogenase E1 component: VPBB_0804; dihydrolipoyl dehydrogenase: VPBB_2339; 2-oxoglutarate dehydrogenase E2 component (dihydrolipoamide succinyltransferase): VPBB_0805.
4-Aminobutanoate <=> Succinate semialdehyde. 4-Aminobutanoate + 2-Oxoglutarate <=> Succinate semialdehyde + L-Glutamate (R01648, EC 2.6.1.19). Catalysed by 4-aminobutyrate aminotransferase / (S)-3-amino-2-methylpropionate transaminase / 5-aminovalerate transaminase: VPBB_1629.
L-Glutamate <=> L-Glutamyl-tRNA(Glu). tRNA(Glu) + L-Glutamate + ATP <=> L-Glutamyl-tRNA(Glu) + Diphosphate + AMP (R05578, EC 6.1.1.17). Catalysed by glutamyl-tRNA synthetase: VPBB_0730.
L-Glutamyl-tRNA(Glu) <=> (S)-4-Amino-5-oxopentanoate. L-Glutamyl-tRNA(Glu) + NADPH + H+ <=> (S)-4-Amino-5-oxopentanoate + tRNA(Glu) + NADP+ (R04109, EC 1.2.1.70). Catalysed by glutamyl-tRNA reductase: VPBB_0711.
(S)-4-Amino-5-oxopentanoate <=> 5-Aminolevulinate. 5-Aminolevulinate <=> (S)-4-Amino-5-oxopentanoate (R02272, EC 5.4.3.8). Catalysed by glutamate-1-semialdehyde 2,1-aminomutase: VPBB_2300.
5-Aminolevulinate <=> Porphobilinogen. 2 5-Aminolevulinate <=> Porphobilinogen + 2 H2O (R00036, EC 4.2.1.24). Catalysed by porphobilinogen synthase: VPBB_0097.
Porphobilinogen <=> Hydroxymethylbilane. 4 Porphobilinogen + H2O <=> Hydroxymethylbilane + 4 Ammonia (R00084, EC 2.5.1.61). Catalysed by hydroxymethylbilane synthase: VPBB_2825.
Hydroxymethylbilane <=> Uroporphyrinogen III. Hydroxymethylbilane <=> Uroporphyrinogen III + H2O (R03165, EC 4.2.1.75). Catalysed by uroporphyrinogen-III synthase: VPBB_2826.
Uroporphyrinogen III <=> Precorrin 2. 2 S-Adenosyl-L-methionine + Uroporphyrinogen III <=> 2 S-Adenosyl-L-homocysteine + Precorrin 2 (R03194, EC 2.1.1.107). Catalysed by uroporphyrin-III C-methyltransferase: VPBB_0304, VPBB_A0896, VPBB_A0968; uroporphyrin-III C-methyltransferase: VPBB_2827.
Isocitrate <=> Glyoxylate. Isocitrate <=> Succinate + Glyoxylate (R00479, EC 4.1.3.1). Catalysed by isocitrate/methylisocitrate lyase: VPBB_0557.
3-Phospho-D-glycerate <=> 3-Phosphonooxypyruvate. 3-Phospho-D-glycerate + NAD+ <=> 3-Phosphonooxypyruvate + NADH + H+ (R01513, EC 1.1.1.95). Catalysed by D-3-phosphoglycerate dehydrogenase / 2-oxoglutarate reductase: VPBB_1687, VPBB_2413.
Glycerone phosphate <=> Methylglyoxal. Glycerone phosphate <=> Methylglyoxal + Orthophosphate (R01016, EC 4.2.3.3). Catalysed by methylglyoxal synthase: VPBB_A0620.
D-Ribose 5-phosphate <=> 5-Phospho-alpha-D-ribose 1-diphosphate. ATP + D-Ribose 5-phosphate <=> AMP + 5-Phospho-alpha-D-ribose 1-diphosphate (R01049, EC 2.7.6.1). Catalysed by ribose-phosphate pyrophosphokinase: VPBB_0708.
Glutaconyl-1-CoA <=> Crotonoyl-CoA. Glutaconyl-1-CoA <=> Crotonoyl-CoA + CO2 (R03028, EC 1.3.8.6, 7.2.4.5). Catalysed by carboxybiotin decarboxylase: VPBB_2365.
L-Serine <=> O-Acetyl-L-serine. L-Serine + Acetyl-CoA <=> O-Acetyl-L-serine + CoA (R00586, EC 2.3.1.30). Catalysed by serine O-acetyltransferase: VPBB_2684.
Hydrogen sulfide + O-Acetyl-L-serine <=> Acetate + L-Cysteine. O-Acetyl-L-serine + Hydrogen sulfide <=> L-Cysteine + Acetate (R00897, EC 2.5.1.47). Catalysed by cysteine synthase: VPBB_0760, VPBB_0903.
L-Serine <=> 5,10-Methylenetetrahydromethanopterin. L-Serine + 5,6,7,8-Tetrahydromethanopterin <=> 5,10-Methylenetetrahydromethanopterin + Glycine + H2O (R09099, EC 2.1.2.1). Catalysed by glycine hydroxymethyltransferase: VPBB_0686, VPBB_A0750.
2-Phospho-D-glycerate <=> 3-Phospho-D-glycerate (R01518, EC 5.4.2.12). Catalysed by 2,3-bisphosphoglycerate-independent phosphoglycerate mutase: VPBB_2679.
alpha-D-Glucose 6-phosphate <=> beta-D-Fructose 6-phosphate (R02740, EC 5.3.1.9). Catalysed by glucose-6-phosphate isomerase: VPBB_2589.
Homogentisate <=> 4-Maleylacetoacetate. Homogentisate + Oxygen <=> 4-Maleylacetoacetate (R02519, EC 1.13.11.5). Catalysed by homogentisate 1,2-dioxygenase: VPBB_1272.
4-Maleylacetoacetate <=> 4-Fumarylacetoacetate (R03181, EC 5.2.1.2). Catalysed by maleylacetoacetate isomerase: VPBB_1274.
4-Hydroxybenzoate <=> Phenol. 4-Hydroxybenzoate <=> Phenol + CO2 (R01238, EC 4.1.1.61). Catalysed by flavin prenyltransferase: VPBB_0325.
3,4-Dihydroxybenzoate <=> 3-Carboxy-cis,cis-muconate. 3,4-Dihydroxybenzoate + Oxygen <=> 3-Carboxy-cis,cis-muconate (R01631, EC 1.13.11.3). Catalysed by protocatechuate 3,4-dioxygenase, beta subunit: VPBB_A0589.
Formate <=> CO2. Formate + NAD+ <=> H+ + CO2 + NADH (R00519, EC 1.17.1.9). Catalysed by formate dehydrogenase major subunit: VPBB_1418, VPBB_A0440; formate dehydrogenase iron-sulfur subunit: VPBB_1419; formate dehydrogenase subunit gamma: VPBB_1420.
S-(Hydroxymethyl)glutathione <=> S-Formylglutathione. S-(Hydroxymethyl)glutathione + NAD+ <=> S-Formylglutathione + NADH + H+ (R06983, EC 1.1.1.284). Catalysed by S-(hydroxymethyl)glutathione dehydrogenase / alcohol dehydrogenase: VPBB_A0064.
S-Formylglutathione <=> Formate. S-Formylglutathione + H2O <=> Formate + Glutathione (R00527, EC 3.1.2.12). Catalysed by S-formylglutathione hydrolase: VPBB_A0063.
Methylamine <=> N-Methyl-L-glutamate. Methylamine + L-Glutamate <=> Ammonia + N-Methyl-L-glutamate (R01586, EC 2.1.1.21). Catalysed by methylamine---glutamate N-methyltransferase subunit C: VPBB_A0706.
D-Gluconic acid <=> 6-Phospho-D-gluconate. ATP + D-Gluconic acid <=> ADP + 6-Phospho-D-gluconate (R01737, EC 2.7.1.12). Catalysed by gluconokinase: VPBB_0058.
2-Dehydro-3-deoxy-D-gluconate <=> (4S)-4,6-Dihydroxy-2,5-dioxohexanoate. 2-Dehydro-3-deoxy-D-gluconate + NAD+ <=> (4S)-4,6-Dihydroxy-2,5-dioxohexanoate + NADH + H+ (R01542, EC 1.1.1.127). Catalysed by 2-dehydro-3-deoxy-D-gluconate 5-dehydrogenase: VPBB_A0070.
L-Aspartate 4-semialdehyde <=> (2S,4S)-4-Hydroxy-2,3,4,5-tetrahydrodipicolinate. L-Aspartate 4-semialdehyde + Pyruvate <=> (2S,4S)-4-Hydroxy-2,3,4,5-tetrahydrodipicolinate + H2O (R10147, EC 4.3.3.7). Catalysed by 4-hydroxy-tetrahydrodipicolinate synthase: VPBB_2089.
3-Hydroxypimeloyl-CoA <=> 3-Oxopimeloyl-CoA. 3-Hydroxypimeloyl-CoA + NAD+ <=> 3-Oxopimeloyl-CoA + NADH + H+ (R05305, EC 1.1.1.35). Catalysed by 3-hydroxyacyl-CoA dehydrogenase / enoyl-CoA hydratase / 3-hydroxybutyryl-CoA epimerase: VPBB_2026; 3-hydroxyacyl-CoA dehydrogenase / enoyl-CoA hydratase / 3-hydroxybutyryl-CoA epimerase / enoyl-CoA isomerase: VPBB_0029.
3-Oxopimeloyl-CoA <=> Glutaryl-CoA. 3-Oxopimeloyl-CoA + CoA <=> Glutaryl-CoA + Acetyl-CoA (R05586, EC 2.3.1.16). Catalysed by acetyl-CoA acyltransferase: VPBB_0028, VPBB_2027.
Ammonia <=> L-Glutamine. ATP + L-Glutamate + Ammonia <=> ADP + Orthophosphate + L-Glutamine (R00253, EC 6.3.1.2). Catalysed by glutamine synthetase: VPBB_0111.
Dimethyl sulfide <=> Dimethyl sulfoxide. Dimethyl sulfide + Menaquinone + H2O <=> Dimethyl sulfoxide + Menaquinol (R09501, EC 1.8.5.3). Catalysed by anaerobic dimethyl sulfoxide reductase subunit A: VPBB_1358; anaerobic dimethyl sulfoxide reductase subunit B: VPBB_1359; anaerobic dimethyl sulfoxide reductase subunit C: VPBB_1360.
3'-Phosphoadenylyl sulfate <=> Adenylyl sulfate. 3'-Phosphoadenylyl sulfate + H2O <=> Adenylyl sulfate + Orthophosphate (R00508, EC 3.1.3.7). Catalysed by 3'(2'), 5'-bisphosphate nucleotidase: VPBB_0134.
O-Succinyl-L-homoserine + Hydrogen sulfide <=> L-Homocysteine + Succinate (R01288, EC 2.5.1.48). Catalysed by cystathionine gamma-synthase: VPBB_2622.
Thiosulfate <=> Sulfite. Thiosulfate + Cyanide ion <=> Sulfite + Thiocyanate (R01931, EC 2.8.1.1). Catalysed by thiosulfate/3-mercaptopyruvate sulfurtransferase: VPBB_1126, VPBB_A1075; thiosulfate sulfurtransferase: VPBB_2790; thiosulfate sulfurtransferase: VPBB_A0264.
Thiosulfate <=> Tetrathionate. Tetrathionate + 2 e- <=> 2 Thiosulfate (R10150). Catalysed by tetrathionate reductase subunit A: VPBB_1850; tetrathionate reductase subunit B: VPBB_1848; tetrathionate reductase subunit C: VPBB_1849.
D-Glucose 1-phosphate <=> UDP-glucose. UTP + D-Glucose 1-phosphate <=> Diphosphate + UDP-glucose (R00289, EC 2.7.7.9). Catalysed by UTP--glucose-1-phosphate uridylyltransferase: VPBB_0249, VPBB_2531.
UDP-glucose <=> UDP-glucuronate. UDP-glucose + H2O + 2 NAD+ <=> UDP-glucuronate + 2 NADH + 2 H+ (R00286, EC 1.1.1.22). Catalysed by UDPglucose 6-dehydrogenase: VPBB_0248.
O-Phospho-L-serine <=> L-Serine. O-Phospho-L-serine + H2O <=> L-Serine + Orthophosphate (R00582, EC 3.1.3.3). Catalysed by phosphoserine phosphatase: VPBB_2257.
(R)-Lactate <=> Pyruvate. (R)-Lactate + NAD+ <=> Pyruvate + NADH + H+ (R00704, EC 1.1.1.28). Catalysed by D-lactate dehydrogenase (quinone): VPBB_A0915; D-lactate dehydrogenase: VPBB_A0133.
Ethanol <=> Acetaldehyde. Ethanol + NAD+ <=> Acetaldehyde + NADH + H+ (R00754, EC 1.1.1.1). Catalysed by S-(hydroxymethyl)glutathione dehydrogenase / alcohol dehydrogenase: VPBB_A0064; acetaldehyde dehydrogenase / alcohol dehydrogenase: VPBB_1956; alcohol dehydrogenase: VPBB_A0513.
D-Fructose 1-phosphate <=> Glycerone phosphate. D-Fructose 1-phosphate <=> Glycerone phosphate + D-Glyceraldehyde (R02568, EC 4.1.2.13). Catalysed by fructose-bisphosphate aldolase, class II: VPBB_2419.
alpha-D-Glucose <=> beta-D-Glucose (R01602, EC 5.1.3.3). Catalysed by aldose 1-epimerase: VPBB_2226.
D-Glucose 1-phosphate <=> alpha-D-Glucose 6-phosphate (R00959, EC 5.4.2.2). Catalysed by phosphoglucomutase: VPBB_0796.
Butanal <=> Butanoyl-CoA. Butanal + CoA + NAD+ <=> Butanoyl-CoA + NADH + H+ (R01172, EC 1.2.1.10). Catalysed by acetaldehyde dehydrogenase / alcohol dehydrogenase: VPBB_1956.
Butanoyl-CoA <=> Crotonoyl-CoA. Butanoyl-CoA + NAD+ <=> Crotonoyl-CoA + NADH + H+ (R01171, EC 1.3.1.44). Catalysed by enoyl-[acyl-carrier protein] reductase / trans-2-enoyl-CoA reductase (NAD+): VPBB_1155, VPBB_A0817.
Benzoyl phosphate <=> Benzoate. Benzoyl phosphate + H2O <=> Benzoate + Orthophosphate (R01421, EC 3.6.1.7). Catalysed by acylphosphatase: VPBB_1486.
L-Homoserine <=> O-Phospho-L-homoserine. ATP + L-Homoserine <=> ADP + O-Phospho-L-homoserine (R01771, EC 2.7.1.39). Catalysed by homoserine kinase: VPBB_0473; homoserine kinase type II: VPBB_1703.
O-Phospho-L-homoserine <=> L-Threonine. O-Phospho-L-homoserine + H2O <=> L-Threonine + Orthophosphate (R01466, EC 4.2.3.1). Catalysed by threonine synthase: VPBB_0474.
L-Threonine <=> Glycine. L-Threonine <=> Glycine + Acetaldehyde (R00751, EC 4.1.2.48). Catalysed by threonine aldolase: VPBB_A0920.
L-Homoserine <=> L-Aspartate 4-semialdehyde. L-Homoserine + NAD+ <=> L-Aspartate 4-semialdehyde + NADH + H+ (R01773, EC 1.1.1.3). Catalysed by bifunctional aspartokinase / homoserine dehydrogenase 1: VPBB_0472; bifunctional aspartokinase / homoserine dehydrogenase 2: VPBB_2621.
L-Homoserine <=> L-Aspartate 4-semialdehyde. L-Homoserine + NADP+ <=> L-Aspartate 4-semialdehyde + NADPH + H+ (R01775, EC 1.1.1.3). Catalysed by bifunctional aspartokinase / homoserine dehydrogenase 1: VPBB_0472; bifunctional aspartokinase / homoserine dehydrogenase 2: VPBB_2621.
L-Homoserine <=> O-Succinyl-L-homoserine. Succinyl-CoA + L-Homoserine <=> CoA + O-Succinyl-L-homoserine (R01777, EC 2.3.1.46). Catalysed by homoserine O-succinyltransferase/O-acetyltransferase: VPBB_1609.
Pectate <=> 4-(4-Deoxy-alpha-D-gluc-4-enuronosyl)-D-galacturonate. Pectate <=> 4-(4-Deoxy-alpha-D-gluc-4-enuronosyl)-D-galacturonate + Pectate (R02361, EC 4.2.2.9). Catalysed by pectate disaccharide-lyase: VPBB_A0079.
4-(4-Deoxy-alpha-D-gluc-4-enuronosyl)-D-galacturonate <=> 5-Dehydro-4-deoxy-D-glucuronate. 4-(4-Deoxy-alpha-D-gluc-4-enuronosyl)-D-galacturonate <=> 2 5-Dehydro-4-deoxy-D-glucuronate (R04382, EC 4.2.2.6). Catalysed by oligogalacturonide lyase: VPBB_A0081.
(S)-Lactate <=> Pyruvate. (S)-Lactate + NAD+ <=> Pyruvate + NADH + H+ (R00703, EC 1.1.1.27). Catalysed by L-lactate dehydrogenase: VPBB_A0136.
Trimethylamine N-oxide <=> Trimethylamine. Trimethylamine + 2 Ferricytochrome c + H2O <=> Trimethylamine N-oxide + 2 Ferrocytochrome c + 2 H+ (R02560, EC 1.7.2.3). Catalysed by trimethylamine-N-oxide reductase (cytochrome c): VPBB_1088; trimethylamine-N-oxide reductase (cytochrome c): VPBB_A0119.
N-Succinyl-LL-2,6-diaminoheptanedioate <=> LL-2,6-Diaminoheptanedioate. N-Succinyl-LL-2,6-diaminoheptanedioate + H2O <=> Succinate + LL-2,6-Diaminoheptanedioate (R02734, EC 3.5.1.18). Catalysed by succinyl-diaminopimelate desuccinylase: VPBB_2085.
LL-2,6-Diaminoheptanedioate <=> meso-2,6-Diaminoheptanedioate (R02735, EC 5.1.1.7). Catalysed by diaminopimelate epimerase: VPBB_2820.
meso-2,6-Diaminoheptanedioate <=> L-Lysine. meso-2,6-Diaminoheptanedioate <=> L-Lysine + CO2 (R00451, EC 4.1.1.20). Catalysed by diaminopimelate decarboxylase: VPBB_2821, VPBB_A1526.
D-Fructose <=> D-Fructose 1-phosphate. Protein N(pi)-phospho-L-histidine + D-Fructose <=> Protein histidine + D-Fructose 1-phosphate (R03232, EC 2.7.1.202). Catalysed by fructose PTS system EIIA component: VPBB_A0278; fructose PTS system EIIBC or EIIC component: VPBB_A0758.
2-Carboxy-2,5-dihydro-5-oxofuran-2-acetate <=> 2-Oxo-2,3-dihydrofuran-5-acetate. 2-Carboxy-2,5-dihydro-5-oxofuran-2-acetate <=> 2-Oxo-2,3-dihydrofuran-5-acetate + CO2 (R03470, EC 4.1.1.44). Catalysed by 4-carboxymuconolactone decarboxylase: VPBB_A1042, VPBB_A1561.
7-Methyl-3-oxo-6-octenoyl-CoA <=> 5-Methylhex-4-enoyl-CoA + Acetyl-CoA. 7-Methyl-3-oxo-6-octenoyl-CoA + CoA <=> 5-Methylhex-4-enoyl-CoA + Acetyl-CoA (R08091, EC 2.3.1.16). Catalysed by acetyl-CoA acyltransferase: VPBB_0028, VPBB_2027.
(2E)-5-Methylhexa-2,4-dienoyl-CoA <=> 3-Hydroxy-5-methylhex-4-enoyl-CoA. (2E)-5-Methylhexa-2,4-dienoyl-CoA + H2O <=> 3-Hydroxy-5-methylhex-4-enoyl-CoA (R08093, EC 4.2.1.17). Catalysed by 3-hydroxyacyl-CoA dehydrogenase / enoyl-CoA hydratase / 3-hydroxybutyryl-CoA epimerase: VPBB_2026; 3-hydroxyacyl-CoA dehydrogenase / enoyl-CoA hydratase / 3-hydroxybutyryl-CoA epimerase / enoyl-CoA isomerase: VPBB_0029.
3-Hydroxy-5-methylhex-4-enoyl-CoA <=> 5-Methyl-3-oxo-4-hexenoyl-CoA. 3-Hydroxy-5-methylhex-4-enoyl-CoA + NAD+ <=> 5-Methyl-3-oxo-4-hexenoyl-CoA + NADH + H+ (R08094, EC 1.1.1.35). Catalysed by 3-hydroxyacyl-CoA dehydrogenase / enoyl-CoA hydratase / 3-hydroxybutyryl-CoA epimerase: VPBB_2026; 3-hydroxyacyl-CoA dehydrogenase / enoyl-CoA hydratase / 3-hydroxybutyryl-CoA epimerase / enoyl-CoA isomerase: VPBB_0029.
5-Methyl-3-oxo-4-hexenoyl-CoA <=> 3-Methylcrotonyl-CoA. 5-Methyl-3-oxo-4-hexenoyl-CoA + CoA <=> 3-Methylcrotonyl-CoA + Acetyl-CoA (R08095, EC 2.3.1.16). Catalysed by acetyl-CoA acyltransferase: VPBB_0028, VPBB_2027.
2-Aminoethylphosphonate <=> Phosphonoacetaldehyde. 2-Aminoethylphosphonate + Pyruvate <=> Phosphonoacetaldehyde + L-Alanine (R04152, EC 2.6.1.37). Catalysed by 2-aminoethylphosphonate-pyruvate transaminase: VPBB_A0217.
O-Phospho-L-serine <=> 3-Phosphonooxypyruvate. O-Phospho-L-serine + 2-Oxoglutarate <=> 3-Phosphonooxypyruvate + L-Glutamate (R04173, EC 2.6.1.52). Catalysed by phosphoserine aminotransferase: VPBB_1170.
2,3,4,5-Tetrahydrodipicolinate <=> (2S,4S)-4-Hydroxy-2,3,4,5-tetrahydrodipicolinate. 2,3,4,5-Tetrahydrodipicolinate + NAD+ + H2O <=> (2S,4S)-4-Hydroxy-2,3,4,5-tetrahydrodipicolinate + NADH + H+ (R04198, EC 1.17.1.8). Catalysed by 4-hydroxy-tetrahydrodipicolinate reductase: VPBB_0449.
2,3,4,5-Tetrahydrodipicolinate <=> (2S,4S)-4-Hydroxy-2,3,4,5-tetrahydrodipicolinate. 2,3,4,5-Tetrahydrodipicolinate + NADP+ + H2O <=> (2S,4S)-4-Hydroxy-2,3,4,5-tetrahydrodipicolinate + NADPH + H+ (R04199, EC 1.17.1.8). Catalysed by 4-hydroxy-tetrahydrodipicolinate reductase: VPBB_0449.
Protoanemonin <=> cis-Acetylacrylate. Protoanemonin + H2O <=> cis-Acetylacrylate (R05510, EC 3.1.1.45). Catalysed by carboxymethylenebutenolidase: VPBB_A0966.
2,3,4,5-Tetrahydrodipicolinate <=> N-Succinyl-2-L-amino-6-oxoheptanedioate. Succinyl-CoA + 2,3,4,5-Tetrahydrodipicolinate + H2O <=> CoA + N-Succinyl-2-L-amino-6-oxoheptanedioate (R04365, EC 2.3.1.117). Catalysed by 2,3,4,5-tetrahydropyridine-2,6-dicarboxylate N-succinyltransferase: VPBB_2209.
N-Succinyl-LL-2,6-diaminoheptanedioate <=> N-Succinyl-2-L-amino-6-oxoheptanedioate. N-Succinyl-LL-2,6-diaminoheptanedioate + 2-Oxoglutarate <=> N-Succinyl-2-L-amino-6-oxoheptanedioate + L-Glutamate (R04475, EC 2.6.1.17). Catalysed by acetylornithine/N-succinyldiaminopimelate aminotransferase: VPBB_2651.
cis-4-Carboxymethylenebut-2-en-4-olide <=> 2-Maleylacetate. cis-4-Carboxymethylenebut-2-en-4-olide + H2O <=> 2-Maleylacetate (R03893, EC 3.1.1.45). Catalysed by carboxymethylenebutenolidase: VPBB_A0966.
trans-3-Chloro-2-propene-1-ol <=> trans-3-Chloroallyl aldehyde. trans-3-Chloro-2-propene-1-ol + NAD+ <=> trans-3-Chloroallyl aldehyde + NADH + H+ (R05233, EC 1.1.1.1). Catalysed by S-(hydroxymethyl)glutathione dehydrogenase / alcohol dehydrogenase: VPBB_A0064; acetaldehyde dehydrogenase / alcohol dehydrogenase: VPBB_1956; alcohol dehydrogenase: VPBB_A0513.
cis-3-Chloro-2-propene-1-ol <=> cis-3-Chloroallyl aldehyde. cis-3-Chloro-2-propene-1-ol + NAD+ <=> cis-3-Chloroallyl aldehyde + NADH + H+ (R05234, EC 1.1.1.1). Catalysed by S-(hydroxymethyl)glutathione dehydrogenase / alcohol dehydrogenase: VPBB_A0064; acetaldehyde dehydrogenase / alcohol dehydrogenase: VPBB_1956; alcohol dehydrogenase: VPBB_A0513.
Benzoylacetyl-CoA <=> Benzoyl-CoA. Benzoylacetyl-CoA + CoA <=> Benzoyl-CoA + Acetyl-CoA (R05506, EC 2.3.1.16). Catalysed by acetyl-CoA acyltransferase: VPBB_0028, VPBB_2027.
cis-2-Chloro-4-carboxymethylenebut-2-en-1,4-olide <=> 2-Chloromaleylacetate. cis-2-Chloro-4-carboxymethylenebut-2-en-1,4-olide + H2O <=> 2-Chloromaleylacetate (R05511, EC 3.1.1.45). Catalysed by carboxymethylenebutenolidase: VPBB_A0966.
trans-4-Carboxymethylenebut-2-en-4-olide <=> 2-Maleylacetate. trans-4-Carboxymethylenebut-2-en-4-olide + H2O <=> 2-Maleylacetate (R06838, EC 3.1.1.45). Catalysed by carboxymethylenebutenolidase: VPBB_A0966.
2,5-Dichloro-carboxymethylenebut-2-en-4-olide <=> 2,5-Dichloro-4-oxohex-2-enedioate. 2,5-Dichloro-carboxymethylenebut-2-en-4-olide + H2O <=> 2,5-Dichloro-4-oxohex-2-enedioate (R06835, EC 3.1.1.45). Catalysed by carboxymethylenebutenolidase: VPBB_A0966.
1-Hydroxymethylnaphthalene <=> 1-Naphthaldehyde. 1-Hydroxymethylnaphthalene + NAD+ <=> 1-Naphthaldehyde + NADH + H+ (R06917, EC 1.1.1.1). Catalysed by S-(hydroxymethyl)glutathione dehydrogenase / alcohol dehydrogenase: VPBB_A0064; acetaldehyde dehydrogenase / alcohol dehydrogenase: VPBB_1956; alcohol dehydrogenase: VPBB_A0513.
(2-Naphthyl)methanol <=> 2-Naphthaldehyde. (2-Naphthyl)methanol + NAD+ <=> 2-Naphthaldehyde + NADH + H+ (R06927, EC 1.1.1.1). Catalysed by S-(hydroxymethyl)glutathione dehydrogenase / alcohol dehydrogenase: VPBB_A0064; acetaldehyde dehydrogenase / alcohol dehydrogenase: VPBB_1956; alcohol dehydrogenase: VPBB_A0513.
Trinitrotoluene <=> 4-Hydroxylamino-2,6-dinitrotoluene. Trinitrotoluene + 2 NADPH + 2 H+ <=> 4-Hydroxylamino-2,6-dinitrotoluene + 2 NADP+ + H2O (R08014, EC 1.-.-.-). Catalysed by nitroreductase / dihydropteridine reductase: VPBB_A1454; N-ethylmaleimide reductase: VPBB_A0356, VPBB_A0713.
Trinitrotoluene <=> 4-Hydroxylamino-2,6-dinitrotoluene. Trinitrotoluene + 2 NADH + 2 H+ <=> 4-Hydroxylamino-2,6-dinitrotoluene + 2 NAD+ + H2O (R08017, EC 1.-.-.-). Catalysed by nitroreductase / dihydropteridine reductase: VPBB_A1454; N-ethylmaleimide reductase: VPBB_A0356, VPBB_A0713.
Trinitrotoluene <=> 2-Hydroxylamino-4,6-dinitrotoluene. Trinitrotoluene + 2 NADH + 2 H+ <=> 2-Hydroxylamino-4,6-dinitrotoluene + 2 NAD+ + H2O (R08042, EC 1.-.-.-). Catalysed by nitroreductase / dihydropteridine reductase: VPBB_A1454; N-ethylmaleimide reductase: VPBB_A0356, VPBB_A0713.
5-Fluoromuconolactone <=> 2-Maleylacetate. 5-Fluoromuconolactone + H2O <=> 2-Maleylacetate + Hydrofluoric acid (R08120, EC 3.1.1.45). Catalysed by carboxymethylenebutenolidase: VPBB_A0966.
4-Fluoromuconolactone <=> 2-Maleylacetate. 4-Fluoromuconolactone + H2O <=> 2-Maleylacetate + Hydrofluoric acid (R08121, EC 3.1.1.45). Catalysed by carboxymethylenebutenolidase: VPBB_A0966.
2,3,5-Trichlorodienelactone <=> 2,3,5-Trichloromaleylacetate. 2,3,5-Trichlorodienelactone + H2O <=> 2,3,5-Trichloromaleylacetate (R09136, EC 3.1.1.45). Catalysed by carboxymethylenebutenolidase: VPBB_A0966.
3-Chloro-2-methyldienelactone <=> 3-Chloro-2-methylmaleylacetate. 3-Chloro-2-methyldienelactone + H2O <=> 3-Chloro-2-methylmaleylacetate (R09220, EC 3.1.1.45). Catalysed by carboxymethylenebutenolidase: VPBB_A0966.
2-Chloro-5-methyl-cis-dienelactone <=> 2-Chloro-5-methylmaleylacetate. 2-Chloro-5-methyl-cis-dienelactone + H2O <=> 2-Chloro-5-methylmaleylacetate (R09222, EC 3.1.1.45). Catalysed by carboxymethylenebutenolidase: VPBB_A0966.
3,24-Dioxocholest-4-en-26-oyl-CoA <=> 3-Oxochol-4-en-24-oyl-CoA. 3,24-Dioxocholest-4-en-26-oyl-CoA + CoA <=> 3-Oxochol-4-en-24-oyl-CoA + Propanoyl-CoA (R13467, EC 2.3.1.16). Catalysed by acetyl-CoA acyltransferase: VPBB_0028, VPBB_2027.
3,22-Dioxochol-4-en-24-oyl-CoA <=> 3-Oxopregnene-20-carboxyl-CoA. 3,22-Dioxochol-4-en-24-oyl-CoA + CoA <=> 3-Oxopregnene-20-carboxyl-CoA + Acetyl-CoA (R13471, EC 2.3.1.16). Catalysed by acetyl-CoA acyltransferase: VPBB_0028, VPBB_2027.
3-[(3aS,4S,5R,7aS)-5-Hydroxy-7a-methyl-1-oxooctahydro-1H-inden-4-yl]-3-oxopropanoyl-CoA <=> (3aS,4S,5R,7aS)-5-Hydroxy-7a-methyl-1-oxooctahydro-1H-indene-4-carboxyl-CoA + Acetyl-CoA. 3-[(3aS,4S,5R,7aS)-5-Hydroxy-7a-methyl-1-oxooctahydro-1H-inden-4-yl]-3-oxopropanoyl-CoA + CoA <=> (3aS,4S,5R,7aS)-5-Hydroxy-7a-methyl-1-oxooctahydro-1H-indene-4-carboxyl-CoA + Acetyl-CoA (R13479, EC 2.3.1.16). Catalysed by acetyl-CoA acyltransferase: VPBB_0028, VPBB_2027.
9-Carboxy-6-methyl-3,7-dioxononanoyl-CoA <=> 7-Carboxy-4-methyl-5-oxoheptanoyl-CoA. 9-Carboxy-6-methyl-3,7-dioxononanoyl-CoA + CoA <=> 7-Carboxy-4-methyl-5-oxoheptanoyl-CoA + Acetyl-CoA (R13483, EC 2.3.1.16). Catalysed by acetyl-CoA acyltransferase: VPBB_0028, VPBB_2027.

[Other genes on the map]
VPBB_1087: Cytochrome c-type protein NapC [K03532]
VPBB_0981: Chaperone protein TorD [K03533]
VPBB_0573: Ferredoxin, 2Fe-2S [K04755]
VPBB_A0118: Cytochrome c-type protein TorY [K07821]
VPBB_A0072: hypothetical protein [K26933; EC 4.2.99.25]

[Modules complete in this genome]
Ectoine biosynthesis, aspartate => ectoine (M00033)
Pentose phosphate pathway (Pentose phosphate cycle) (M00004)
Pentose phosphate pathway, oxidative phase, glucose-6P => ribulose-5P (M00006)
Pentose phosphate pathway, non-oxidative phase, fructose-6P => ribose-5P (M00007)
Entner-Doudoroff pathway, glucose-6P => glyceraldehyde-3P + pyruvate (M00008)
Assimilatory sulfate reduction, sulfate => H2S (M00176)
Dissimilatory nitrate reduction, nitrate => ammonia (M00530)
Phosphate acetyltransferase-acetate kinase pathway, acetyl-CoA => acetate (M00579)
CAM (Crassulacean acid metabolism), dark (M00168)
Methylcitrate cycle (M00982)
